One subsystem of reconA (resendislab/Modeling_Heterogeneity_Cancer_Metabolism_MICOM), a genome-scale metabolic model of Homo sapiens: 3 reactions and 10 genes.

- fatty acyl-CoA + sn-glycerol 3-phosphate(2-) => coenzyme A(4-) + 1-lysophosphatidic acid + 2 H+ in the cytoplasm. glycerol-3-phosphate acyltransferase (EC 2.3.1.15), encoded by GPAM [HGNC:24865] or MBOAT2 [HGNC:25193].
- fatty acyl-CoA + 1-lysophosphatidic acid => coenzyme A(4-) + phosphatidate(2-) + 6 H+ in the cytoplasm. 1-acylglycerol-3-phosphate O-acyltransferase 1 (EC 2.3.1.51), encoded by GPAT4 [HGNC:20880] or AGPAT4 [HGNC:20885] or AGPAT5 [HGNC:20886] or MBOAT2 [HGNC:25193] or AGPAT1 [HGNC:324] or AGPAT2 [HGNC:325] or AGPAT3 [HGNC:326]. FULLR corresponds to acyl/R groups in texts. NJ
- H2O + diglyceride => H+ + fatty acid anion + monoglyceride in the cytoplasm. lipase (EC 3.1.1.3), encoded by CEL [HGNC:1848] or LPL [HGNC:6677]. PMID 1969408. FULLR corresponds to acyl/R groups in texts. NJ

Genes: GPAT4, AGPAT4, AGPAT5, MBOAT2, AGPAT1, AGPAT2, AGPAT3, GPAM, CEL, LPL

Subsystem: Triacylglycerol synthesis